One subsystem of AGORA2 Bilophila wadsworthia ATCC 49260, a genome-scale metabolic model of Bilophila wadsworthia ATCC 49260, version 2.01: 9 reactions and 7 genes.

1. Acetyl Coenzyme A C-Acetyltransferase, EC 2.3.1.9
   2 Acetyl-CoA <-> Acetoacetyl-CoA + CoA  (cytosol)
   Genes: T370_RS0101620 or T370_RS0101620

2. anthranilate synthase, EC 4.1.3.27
   chorismate + L-glutamine -> anthranilate + L-glutamate + H+ + Pyruvate  (cytosol)
   Genes: T370_RS0114160 and T370_RS0114165

3. anthranilate phosphoribosyltransferase, EC 2.4.2.18
   anthranilate + 5-Phospho-alpha-D-ribose 1-diphosphate -> Diphosphate + N-(5-Phospho-D-ribosyl)anthranilate  (cytosol)
   Genes: T370_RS0114160

4. phosphoribosylanthranilate isomerase, EC 5.3.1.24
   N-(5-Phospho-D-ribosyl)anthranilate <-> 1-(2-Carboxyphenylamino)-1-deoxy-D-ribulose 5-phosphate  (cytosol)
   Genes: T370_RS0109025

5. indole-3-glycerol-phosphate synthase, EC 4.1.1.48
   1-(2-Carboxyphenylamino)-1-deoxy-D-ribulose 5-phosphate + H+ -> C-(3-Indolyl)-glycerol 3-phosphate + CO2 + H2O  (cytosol)
   Genes: T370_RS0114155

6. tryptophan synthase (indoleglycerol phosphate), EC 4.2.1.20
   C-(3-Indolyl)-glycerol 3-phosphate + L-serine -> Glyceraldehyde 3-phosphate + H2O + L-tryptophan  (cytosol)
   Genes: T370_RS0109030 and T370_RS0109035

7. (1S,2R)-1-C-(indol-3-yl)glycerol 3-phosphate, EC 4.2.1.20
   C-(3-Indolyl)-glycerol 3-phosphate <-> Glyceraldehyde 3-phosphate + Indole  (cytosol)
   Genes: T370_RS0109035 and T370_RS0109030

8. tryptophan synthase (indole), EC 4.2.1.122, 4.2.1.20
   Indole + L-serine -> H2O + L-tryptophan  (cytosol)
   Genes: T370_RS0109035 and T370_RS0109030

9. anthranilate synthase 2, EC 4.1.3.27
   chorismate + Ammonium -> anthranilate + H2O + H+ + Pyruvate  (cytosol)
   Genes: T370_RS0114165 and T370_RS0114160

Subsystem: Tryptophan metabolism